One subsystem of KBase model GCF_001941825.1, a genome-scale metabolic model of Massilia putida: 9 reactions and 7 genes.
The model file names no subsystems; reactions are grouped by the subsystem or pathway that their identifiers have in BiGG, VMH, KEGG or MetaCyc, so a group may be only a fragment of its pathway.

1. D-ribulose 5-phosphate formate-lyase (L-3,4-dihydroxybutan-2-one 4-phosphate-forming), EC 4.1.99.12
   D-Ribulose5-phosphate -> Formate + H+ + 3-4-dihydroxy-2-butanone4-phosphate  (cytosol)
   Genes: BVG12_RS10960 and BVG12_RS17415 and BVG12_RS28935
   KEGG R07281

2. 5-amino-6-(D-ribitylamino)uracil butanedionetransferase, EC 2.5.1.78
   4--1-D-Ribitylamino-5-aminouracil + 3-4-dihydroxy-2-butanone4-phosphate <-> 2 H2O + Phosphate + H+ + 6-7-Dimethyl-8--1-D-ribityllumazine  (cytosol)
   Genes: BVG12_RS28940
   KEGG R04457

3. 6,7-Dimethyl-8-(1-D-ribityl)lumazine:6,7-dimethyl-8-(1-D-ribityl)lumazine 2,3-butanediyltransferase, EC 2.5.1.9
   H+ + 2 6-7-Dimethyl-8--1-D-ribityllumazine -> Riboflavin + 4--1-D-Ribitylamino-5-aminouracil  (cytosol)
   Genes: BVG12_RS28920
   KEGG R00066

4. ATP:riboflavin 5'-phosphotransferase, EC 2.7.1.26
   ATP + Riboflavin <-> ADP + FMN + H+  (cytosol)
   Genes: BVG12_RS14290
   KEGG R00549

5. ATP:FMN adenylyltransferase, EC 2.7.7.2
   ATP + FMN -> PPi + FAD  (cytosol)
   Genes: BVG12_RS14290
   KEGG R00161

6. GTP 7,8-8,9-dihydrolase (diphosphate-forming), EC 3.5.4.25
   3 H2O + GTP -> PPi + Formate + 3 H+ + 2,5-Diamino-6-(5'-phosphoribosylamino)-4-pyrimidineone  (cytosol)
   Genes: BVG12_RS28935 and BVG12_RS10960
   KEGG R00425

7. 2,5-Diamino-6-hydroxy-4-(5-phosphoribosylamino)-pyrimidine 2-aminohydrolase, EC 3.5.4.26
   H2O + H+ + 2,5-Diamino-6-(5'-phosphoribosylamino)-4-pyrimidineone -> NH3 + 5-Amino-6--5-phosphoribosylaminouracil  (cytosol)
   Genes: BVG12_RS28915
   KEGG R03459

8. 5-amino-6-(5-phosphoribitylamino)uracil:NADP+ 1'-oxidoreductase, EC 1.1.1.193
   NADP + 5-Amino-6--5-phosphoribitylaminouracil <-> NADPH + H+ + 5-Amino-6--5-phosphoribosylaminouracil  (cytosol)
   Genes: BVG12_RS28915
   KEGG R03458

9. pyrimidine phosphatase, EC 3.1.3.-, 3.1.3.104
   H2O + 5-Amino-6--5-phosphoribitylaminouracil -> Phosphate + 4--1-D-Ribitylamino-5-aminouracil  (cytosol)
   KEGG R07280

Genes: BVG12_RS10960, BVG12_RS17415, BVG12_RS28935, BVG12_RS14290, BVG12_RS28940, BVG12_RS28920, BVG12_RS28915

Subsystem: Riboflavin metabolism